Roseburia_intestinalis_L1_82_kbase_refined (hzauzqy/Exogenous-Nutrients): Histidine metabolism
Organism: Roseburia intestinalis
8 reactions and 13 genes.

reaction | equation | compartment | EC | gene rule | PMID
ATP phosphoribosyltransferase | ATP + 5-Phospho-alpha-D-ribose 1-diphosphate → Diphosphate + 1-(5-Phosphoribosyl)-ATP | cytosol | 2.4.2.17 | Roseburia_intestinalis_L1-82.fna_assembly.RAST.CDS.1998 or Roseburia_intestinalis_L1-82.fna_assembly.RAST.CDS.1999 | -
histidinol-phosphatase | H2O + L-Histidinol phosphate → L-Histidinol + phosphate | cytosol | 3.1.3.15 | Roseburia_intestinalis_L1-82.fna_assembly.RAST.CDS.1358 | -
L-histidinol:NAD+ oxidoreductase | L-Histidinol + NAD+ ⇌ H+ + L-Histidinal + NADH | cytosol | - | Roseburia_intestinalis_L1-82.fna_assembly.RAST.CDS.2000 or Roseburia_intestinalis_L1-82.fna_assembly.RAST.CDS.3729 | -
L-histidinal:NAD+ oxidoreductase | H2O + L-Histidinal + NAD+ → 2 H+ + L-histidine + NADH | cytosol | - | Roseburia_intestinalis_L1-82.fna_assembly.RAST.CDS.2000 or Roseburia_intestinalis_L1-82.fna_assembly.RAST.CDS.3729 | -
Histidinol-phosphate aminotransferase (EC 2.6.1.9) | 2-Oxoglutarate + L-Histidinol phosphate ⇌ L-glutamate + 3-(Imidazol-4-yl)-2-oxopropyl phosphate | cytosol | 2.6.1.9 | Roseburia_intestinalis_L1-82.fna_assembly.RAST.CDS.1265 or Roseburia_intestinalis_L1-82.fna_assembly.RAST.CDS.4128 | -
1-(5-phosphoribosyl)-5-[(5-phosphoribosylamino)methylideneamino)imidazole-4-carboxamide isomerase | 1-(5-Phosphoribosyl)-5-[(5-phosphoribosylamino)methylideneamino]imidazole-4-carboxamide ⇌ 5-[(5-phospho-1-deoxyribulos-1-ylamino)methylideneamino]-1-(5-phosphoribosyl)imidazole-4-carboxamide | cytosol | 5.3.1.16 | Roseburia_intestinalis_L1-82.fna_assembly.RAST.CDS.3078 | -
Imidazole-glycerol-3-phosphate synthase | L-glutamine + 5-[(5-phospho-1-deoxyribulos-1-ylamino)methylideneamino]-1-(5-phosphoribosyl)imidazole-4-carboxamide → 5-Amino-1-(5-Phospho-D-ribosyl)imidazole-4-carboxamide + D-erythro-1-(Imidazol-4-yl)glycerol 3-phosphate + L-glutamate + H+ | cytosol | 2.4.2.-, 4.1.3.-, 4.3.2. | Roseburia_intestinalis_L1-82.fna_assembly.RAST.CDS.3875 or Roseburia_intestinalis_L1-82.fna_assembly.RAST.CDS.3271 or Roseburia_intestinalis_L1-82.fna_assembly.RAST.CDS.3272 or Roseburia_intestinalis_L1-82.fna_assembly.RAST.CDS.3876 | -
imidazoleglycerol-phosphate dehydratase | D-erythro-1-(Imidazol-4-yl)glycerol 3-phosphate → H2O + 3-(Imidazol-4-yl)-2-oxopropyl phosphate | cytosol | 4.2.1.19 | Roseburia_intestinalis_L1-82.fna_assembly.RAST.CDS.2001 | -

Genes: Roseburia_intestinalis_L1-82.fna_assembly.RAST.CDS.1998, Roseburia_intestinalis_L1-82.fna_assembly.RAST.CDS.1999, Roseburia_intestinalis_L1-82.fna_assembly.RAST.CDS.2000, Roseburia_intestinalis_L1-82.fna_assembly.RAST.CDS.3729, Roseburia_intestinalis_L1-82.fna_assembly.RAST.CDS.1358, Roseburia_intestinalis_L1-82.fna_assembly.RAST.CDS.1265, Roseburia_intestinalis_L1-82.fna_assembly.RAST.CDS.4128, Roseburia_intestinalis_L1-82.fna_assembly.RAST.CDS.3875, Roseburia_intestinalis_L1-82.fna_assembly.RAST.CDS.3271, Roseburia_intestinalis_L1-82.fna_assembly.RAST.CDS.3272, Roseburia_intestinalis_L1-82.fna_assembly.RAST.CDS.3876, Roseburia_intestinalis_L1-82.fna_assembly.RAST.CDS.2001, Roseburia_intestinalis_L1-82.fna_assembly.RAST.CDS.3078